One subsystem of Mergem of CHO translated to metanetx (mergem v1.1.0) (natJimenez/eukaryo_methods), a genome-scale metabolic model of an organism or community that the file does not name: 3 reactions.

- cholesterol + dioxygen + 2 a reduced adrenodoxin + 2 H+ => (22R)-hydroxycholesterol + H2O + 2 an oxidized adrenodoxin in the cytosol. RXN-7875, no gene assigned.
- (22R)-hydroxycholesterol + dioxygen + 2 a reduced adrenodoxin + 2 H+ => (20R,22R)-dihydroxycholesterol + H2O + 2 an oxidized adrenodoxin in the cytosol. 22-β-hydroxycholesterol 20-α-hydroxylation, no gene assigned.
- (20R,22R)-dihydroxycholesterol + dioxygen + 2 a reduced adrenodoxin + 2 H+ => pregnenolone + 4-methylpentanal + 2 an oxidized adrenodoxin + 2 H2O in the cytosol. RXN66-339, no gene assigned.

Subsystem: pregnenolone biosynthesis